# Glyoxylate and dicarboxylate metabolism - Porphyrobacter sp. HT-58-2
KEGG pathway phz00630
Organism: Porphyrobacter sp. HT-58-2 (Prokaryotes > Bacteria > Alphaproteobacteria > Porphyrobacter)
Derived from the reference map by orthology, which does not show that the pathway is active here.
Class: Metabolism > Carbohydrate metabolism

Glyoxylate cycle (module M00012, complete in this genome):
1) Acetyl-CoA + Oxaloacetate <=> Citrate. Citrate + CoA <=> Acetyl-CoA + H2O + Oxaloacetate (R00351, EC 2.3.3.1). Catalysed by citrate synthase: CHX26_05175, CHX26_11325.
2) Citrate <=> cis-Aconitate. Citrate <=> cis-Aconitate + H2O (R01325, EC 4.2.1.3). Catalysed by aconitate hydratase: acnA (CHX26_04530).
3) cis-Aconitate <=> Isocitrate. Isocitrate <=> cis-Aconitate + H2O (R01900, EC 4.2.1.3). Catalysed by aconitate hydratase: acnA.
4) Isocitrate => Glyoxylate. Isocitrate <=> Succinate + Glyoxylate (R00479, EC 4.1.3.1). Catalysed by isocitrate/methylisocitrate lyase: CHX26_10285.
5) Acetyl-CoA + Glyoxylate <=> (S)-Malate. (S)-Malate + CoA <=> Acetyl-CoA + H2O + Glyoxylate (R00472, EC 2.3.3.9). Catalysed by malate synthase: CHX26_13530.
6) (S)-Malate <=> Oxaloacetate. (S)-Malate + NAD+ <=> Oxaloacetate + NADH + H+ (R00342, EC 1.1.1.37). Catalysed by malate dehydrogenase: mdh (CHX26_12485).

Propanoyl-CoA metabolism, propanoyl-CoA => succinyl-CoA (module M00741, partly present):
1) Propanoyl-CoA => (S)-Methylmalonyl-CoA. ATP + Propanoyl-CoA + HCO3- <=> ADP + Orthophosphate + (S)-Methylmalonyl-CoA (R01859, EC 6.4.1.3). Catalysed by propionyl-CoA carboxylase alpha subunit: CHX26_09945; propionyl-CoA carboxylase beta subunit: CHX26_09905.
2) (S)-Methylmalonyl-CoA => (R)-Methylmalonyl-CoA. (R)-Methylmalonyl-CoA <=> (S)-Methylmalonyl-CoA (R02765, EC 5.1.99.1). Catalysed by methylmalonyl-CoA/ethylmalonyl-CoA epimerase: CHX26_05375, mce (CHX26_09915).
3) (R)-Methylmalonyl-CoA => Succinyl-CoA. Reaction R00833. No gene is listed for this step.

Further reactions:
Acetyl-CoA => Acetoacetyl-CoA. 2 Acetyl-CoA <=> CoA + Acetoacetyl-CoA (R00238, EC 2.3.1.9). Catalysed by acetyl-CoA C-acetyltransferase: CHX26_03245, CHX26_04380, CHX26_04385, CHX26_11465.
Acetoacetyl-CoA => (R)-3-Hydroxybutanoyl-CoA. (R)-3-Hydroxybutanoyl-CoA + NADP+ <=> Acetoacetyl-CoA + NADPH + H+ (R01977, EC 1.1.1.36). Catalysed by acetoacetyl-CoA reductase: CHX26_03150.
(2S)-Ethylmalonyl-CoA <=> (2R)-Ethylmalonyl-CoA (R09979, EC 5.1.99.1). Catalysed by methylmalonyl-CoA/ethylmalonyl-CoA epimerase: CHX26_05375, mce.
(2S)-Methylsuccinyl-CoA => 2-Methylfumaryl-CoA. (2S)-Methylsuccinyl-CoA + Electron-transferring flavoprotein <=> 2-Methylfumaryl-CoA + Reduced electron-transferring flavoprotein (R09293, EC 1.3.8.12). Catalysed by (2S)-methylsuccinyl-CoA dehydrogenase: CHX26_12895.
2-Phosphoglycolate => Glycolate. 2-Phosphoglycolate + H2O <=> Glycolate + Orthophosphate (R01334, EC 3.1.3.18). Catalysed by phosphoglycolate phosphatase: CHX26_13430, CHX26_14800.
Glycolate + Oxygen <=> Glyoxylate + Hydrogen peroxide (R00475, EC 1.1.3.15). Catalysed by glycolate dehydrogenase FAD-linked subunit: CHX26_06000.
Glycine => L-Serine. 5,10-Methylenetetrahydrofolate + Glycine + H2O <=> Tetrahydrofolate + L-Serine (R00945, EC 2.1.2.1). Catalysed by glycine hydroxymethyltransferase: glyA (CHX26_10585).
Hydroxypyruvate => D-Glycerate. D-Glycerate + NAD+ <=> Hydroxypyruvate + NADH + H+ (R01388, EC 1.1.1.26). Catalysed by glyoxylate reductase: CHX26_11475.
Glycine => Ammonia. Glycine + Tetrahydrofolate + NAD+ <=> 5,10-Methylenetetrahydrofolate + Ammonia + CO2 + NADH + H+ (R01221, EC 1.4.1.27). Catalysed by glycine cleavage system P protein (glycine dehydrogenase) subunit 1: CHX26_05145; glycine cleavage system P protein (glycine dehydrogenase) subunit 2: CHX26_05150; dihydrolipoyl dehydrogenase: lpdA (CHX26_11040), lpdA (CHX26_12510); glycine cleavage system T protein (aminomethyltransferase): CHX26_05135; glycine cleavage system H protein: gcvH (CHX26_05140).
Glycolate => Glyoxylate. Glycolate + Acceptor <=> Glyoxylate + Reduced acceptor (R00476, EC 1.1.99.14). Catalysed by glycolate dehydrogenase FAD-linked subunit: CHX26_06000.
Glycolate <=> Glyoxylate. Glycolate + NAD+ <=> Glyoxylate + NADH + H+ (R00717, EC 1.1.1.26). Catalysed by glyoxylate reductase: CHX26_11475.
L-Glutamate => L-Glutamine. ATP + L-Glutamate + Ammonia <=> ADP + Orthophosphate + L-Glutamine (R00253, EC 6.3.1.2). Catalysed by glutamine synthetase: glnA (CHX26_06910).
Hydroxypyruvate <=> 2-Hydroxy-3-oxopropanoate (R01394, EC 5.3.1.22). Catalysed by hydroxypyruvate isomerase: CHX26_06170.
D-Glycerate => 2-Phospho-D-glycerate. D-Glycerate + ATP <=> 2-Phospho-D-glycerate + ADP (R08572, EC 2.7.1.165). Catalysed by glycerate 2-kinase: CHX26_04685.
Acetate => Acetyl-CoA. ATP + Acetate + CoA <=> AMP + Diphosphate + Acetyl-CoA (R00235, EC 6.2.1.1). Catalysed by acetyl-CoA synthetase: acs (CHX26_06675).
4-Hydroxy-2-oxoglutarate <=> Pyruvate + Glyoxylate (R00470, EC 4.1.3.42). Catalysed by 2-dehydro-3-deoxyphosphogluconate aldolase / (4S)-4-hydroxy-2-oxoglutarate aldolase: CHX26_06560.
N-Formylderivatives => Formate. 10-Formyltetrahydrofolate + H2O <=> Formate + Tetrahydrofolate (R00944, EC 3.5.1.10). Catalysed by formyltetrahydrofolate deformylase: purU (CHX26_00460).

Modules complete in this genome:
Glyoxylate cycle (M00012)
Glycine cleavage system (M00621)
